Valine, leucine, and isoleucine metabolism in Streptococcus pneumoniae GA47210
Subsystem of AGORA2 Streptococcus pneumoniae GA47210, a genome-scale metabolic model of Streptococcus pneumoniae GA47210, version 2.01. It holds 22 reactions and 11 genes.

reaction | equation | compartment | EC | gene rule | PMID
DHAD1: dihydroxy-acid dehydratase (2,3-dihydroxy-3-methylbutanoate) | (R)-2,3-Dihydroxy-3-methylbutanoate -> 3-methyl-2-oxobutanoate + Water | cytosol | 4.2.1.9 | 760830.3.2076.peg | -
3MOBS: 3-methyl-2-oxobutanoate synthase | 3-Carboxy-3-hydroxy-4-methylpentanoate + Coenzyme A + proton <-> 3-methyl-2-oxobutanoate + Acetyl-CoA + Water | cytosol | 2.3.3.13, 4.1.3.12 | 760830.3.1231.peg | -
VALTA: Valine Transaminase | 2-Oxoglutarate + L-valine <-> 3-methyl-2-oxobutanoate + L-glutamate | cytosol | 2.6.1.42, 2.6.1.6 | 760830.3.818_18.peg | -
ILETA: Isoleucine Transaminase | 2-Oxoglutarate + L-isoleucine <-> 3-methyl-2-oxopentanoate + L-glutamate | cytosol | 2.6.1.42 | 760830.3.818_18.peg | -
OIVD3: 2-oxoisovalerate dehydrogenase (acylating; 3-methyl-2-oxopentanoate) | 3-methyl-2-oxopentanoate + Coenzyme A + Nicotinamide adenine dinucleotide -> 2-methylbutanoyl-CoA(4-) + Carbon dioxide + Nicotinamide adenine dinucleotide - reduced | cytosol | 1.2.1.25 | - | -
LEUTA: Leucine Transaminase | 2-Oxoglutarate + L-leucine <-> 4-methyl-2-oxopentanoate + L-glutamate | cytosol | 2.6.1.42, 2.6.1.6, 2.6.1.67 | 760830.3.818_18.peg | -
OIVD1r: 2-oxoisovalerate dehydrogenase (acylating; 4-methyl-2-oxopentaoate) | 4-methyl-2-oxopentanoate + Coenzyme A + Nicotinamide adenine dinucleotide <-> Carbon dioxide + Isovaleryl-CoA + Nicotinamide adenine dinucleotide - reduced | cytosol | 1.2.1.25 | - | -
IPMD2: (2R,3S)-3-methylmalate:NAD+ oxidoreductase | D-erythro-3-Methylmalate + Nicotinamide adenine dinucleotide -> 2-Oxobutanoate + Carbon dioxide + Nicotinamide adenine dinucleotide - reduced | cytosol | - | 760830.3.1230.peg | -
ACHBPL: (S)-2-Aceto-2-hydroxybutanoate pyruvate-lyase (carboxylating) | 2-Oxobutanoate + Hydroxy ethyl Thiamin diphosphate <-> (S)-2-Aceto-2-hydroxybutanoate + Thiamine diphosphate | cytosol | 2.2.1.6 | 760830.3.417_6.peg or 760830.3.418_7.peg | -
2AHBUTI: (S)-2-Aceto-2-hydroxybutanoate isomerase | (S)-2-Aceto-2-hydroxybutanoate <-> (R)-3-Hydroxy-3-methyl-2-oxopentanoate | cytosol | 1.1.1.86, 5.4.99.3 | CN24_RS05200 | -
23DHMPO: (R)-2,3-Dihydroxy-3-methylpentanoate:NADP+ oxidoreductase | (R)-2,3-Dihydroxy-3-methylpentanoate + Nicotinamide adenine dinucleotide phosphate <-> (R)-3-Hydroxy-3-methyl-2-oxopentanoate + proton + Nicotinamide adenine dinucleotide phosphate - reduced | cytosol | 1.1.1.86 | CN24_RS05200 | -
KARA2: ketol-acid reductoisomerase (2-Acetolactate) | (S)-2-Aceto-2-hydroxybutanoate + proton + Nicotinamide adenine dinucleotide phosphate - reduced <-> (R)-2,3-Dihydroxy-3-methylpentanoate + Nicotinamide adenine dinucleotide phosphate | cytosol | 1.1.1.86 | 760830.3.419.peg | -
DHAD2: Dihydroxy-acid dehydratase (2,3-dihydroxy-3-methylpentanoate) | (R)-2,3-Dihydroxy-3-methylpentanoate -> 3-methyl-2-oxopentanoate + Water | cytosol | 4.2.1.9 | 760830.3.2076.peg | -
ACLS_a: pyruvatethiamin diphosphate acetaldehydetransferase | proton + Pyruvate + Thiamine diphosphate -> Carbon dioxide + Hydroxy ethyl Thiamin diphosphate | cytosol | 2.2.1.6 | CN24_RS05190 and CN24_RS05195 | -
ACLS_b: 2-Acetolactate pyruvate-lyase (carboxylating) | (S)-2-Acetolactate + Thiamine diphosphate <-> Hydroxy ethyl Thiamin diphosphate + Pyruvate | cytosol | 2.2.1.6 | 760830.3.417_6.peg or 760830.3.418_7.peg | -
IPMDr: 3-isopropylmalate dehydrogenase (EC 1.1.1.85) | 3-Carboxy-2-hydroxy-4-methylpentanoate + Nicotinamide adenine dinucleotide <-> 3-Carboxy-4-methyl-2-oxopentanoate + proton + Nicotinamide adenine dinucleotide - reduced | cytosol | 1.1.1.85 | 760830.3.1230.peg | -
OMCDC: 2-Oxo-4-methyl-3-carboxypentanoate decarboxylation | 3-Carboxy-4-methyl-2-oxopentanoate + proton -> 4-methyl-2-oxopentanoate + Carbon dioxide | cytosol | 1.1.1.85 | - | -
IPPMIa: 3-isopropylmalate dehydratase | 3-Carboxy-2-hydroxy-4-methylpentanoate <-> 2-Isopropylmaleate + Water | cytosol | 4.2.1.33 | 760830.3.1228_16.peg | -
IPPMIb: 2-isopropylmalate hydratase | 2-Isopropylmaleate + Water <-> 3-Carboxy-3-hydroxy-4-methylpentanoate | cytosol | 4.2.1.33 | 760830.3.1228_16.peg | -
KARA1: ketol-acid reductoisomerase (2,3-dihydroxy-3-methylbutanoate) | (R)-2,3-Dihydroxy-3-methylbutanoate + Nicotinamide adenine dinucleotide phosphate <-> (S)-2-Acetolactate + proton + Nicotinamide adenine dinucleotide phosphate - reduced | cytosol | 1.1.1.86 | 760830.3.419.peg | -
ALACI: (S)-2-Acetolactate isomerase | (S)-2-Acetolactate <-> 2-Oxo-3-hydroxyisovalerate | cytosol | 5.4.99.3, 1.1.1.86 | 760830.3.419.peg | -
KARA3: ketol-acid reductoisomerase (2,3-dihydroxy-3-methylbutanoate) | (R)-2,3-Dihydroxy-3-methylbutanoate + Nicotinamide adenine dinucleotide phosphate <-> 2-Oxo-3-hydroxyisovalerate + proton + Nicotinamide adenine dinucleotide phosphate - reduced | cytosol | 1.1.1.86 | 760830.3.419.peg | -

Genes: CN24_RS05200, 760830.3.1231.peg, 760830.3.417_6.peg, 760830.3.418_7.peg, CN24_RS05190, CN24_RS05195, 760830.3.419.peg, 760830.3.2076.peg, 760830.3.818_18.peg, 760830.3.1230.peg, 760830.3.1228_16.peg